Cholesterol metabolism in Acinetobacter baumannii OIFC137
Subsystem of AGORA2 Acinetobacter baumannii OIFC137, a genome-scale metabolic model of Acinetobacter baumannii OIFC137, version 2.01. It holds 3 reactions and 2 genes.

1. Dimethylallyltranstransferase, EC 2.5.1.1
   Dimethylallyl diphosphate + Isopentenyl diphosphate → Geranyl diphosphate + Diphosphate  (cytosol)
   Genes: unknown gene and ACIN3137_RS14065 and unknown genes
   Rhea 22411; KEGG R01658; MetaNetX MNXR97512

2. Geranyltranstransferase, EC 2.5.1.10
   Geranyl diphosphate + Isopentenyl diphosphate → Farnesyl diphosphate + Diphosphate  (cytosol)
   Genes: unknown genes and ACIN3137_RS14065
   Rhea 19364; KEGG R02003; MetaNetX MNXR99634

3. Farnesyltranstransferase (Trans, Trans, Cis-Geranylgeranyl Diphosphate-Generating), EC 2.5.1.-
   Farnesyl diphosphate + Isopentenyl diphosphate → Diphosphate + trans,trans,cis-Geranylgeranyl diphosphate  (cytosol)
   Genes: ACIN3137_RS10000
   MetaNetX MNXR99666